al1.chip14-batch10.240401_constrained (YahyaFarooqi/AntiGEM): Arginine and proline metabolism
Organism: Bacillus subtilis subsp. subtilis str. 168
11 reactions and 16 genes.
The model file names no subsystems; reactions are grouped by the subsystem or pathway that their identifiers have in BiGG, VMH, KEGG or MetaCyc, so a group may be only a fragment of its pathway.

reaction | equation | compartment | EC | gene rule | PMID
ACGK: Acetylglutamate kinase | N-Acetyl-L-glutamate + ATP → N-Acetyl-L-glutamyl 5-phosphate + ADP | cytosol | 2.7.2.8 | argB | -
AGPR: N-acetyl-g-glutamyl-phosphate reductase | N-Acetyl-L-glutamyl 5-phosphate + H+ + NADPH → N-Acetyl-L-glutamate 5-semialdehyde + NADP+ + Phosphate | cytosol | 1.2.1.38 | argC | -
ACOTA: Acetylornithine transaminase | N-Acetyl-L-glutamate 5-semialdehyde + L-Glutamate → N2-Acetyl-L-ornithine + 2-Oxoglutarate | cytosol | 2.6.1.11 | argD | -
ARGSS: Argininosuccinate synthase | L-Aspartate + ATP + L-Citrulline → AMP + N(omega)-(L-Arginino)succinate + H+ + Diphosphate | cytosol | 6.3.4.5 | argG | -
ARGSL: Argininosuccinate lyase | N(omega)-(L-Arginino)succinate → L-Arginine + Fumarate | cytosol | 4.3.2.1 | argH | -
CBPS: Carbamoyl-phosphate synthase (glutamine-hydrolysing) | 2 ATP + L-Glutamine + H2O + Bicarbonate → 2 ADP + Carbamoyl phosphate + L-Glutamate + 2 H+ + Phosphate | cytosol | 6.3.5.5 | (carA and carB) or (pyrAA and pyrAB) | -
GLU5K: Glutamate 5-kinase | ATP + L-Glutamate → ADP + L-Glutamate 5-phosphate | cytosol | 2.7.2.11 | proB or proJ | -
G5SD: Glutamate-5-semialdehyde dehydrogenase | L-Glutamate 5-phosphate + H+ + NADPH → L-Glutamate 5-semialdehyde + NADP+ + Phosphate | cytosol | 1.2.1.41 | proA | -
G5SADs: L-glutamate 5-semialdehyde dehydratase (spontaneous) | L-Glutamate 5-semialdehyde → 1-Pyrroline-5-carboxylate + H2O + H+ | cytosol | - | - | -
P5CR: Pyrroline-5-carboxylate reductase | 1-Pyrroline-5-carboxylate + 2 H+ + NADPH → NADP+ + L-Proline | cytosol | 1.5.1.2 | proCC or proH or proI | -
PRO1x: Proline oxidase  L proline  NAD | NAD+ + L-Proline → 1-Pyrroline-5-carboxylate + 2 H+ + NADH | cytosol | 1.5.1.2, 1.5.99.8 | putB | -